A KEGG organism pathway
Organism: Lacinutrix sp. WUR7 (Prokaryotes > Bacteria > Bacteroidota > Lacinutrix)
Projected from a reference pathway through KEGG orthologs, so not all of it need apply to this organism.
Only part of this genome's gene assignments is listed here. (part 2 of 3)

Reaction sequence 20 (genes listed for only part of it)
(2) alpha-D-Galactose <=> alpha-D-Galactose 1-phosphate. ATP + alpha-D-Galactose <=> ADP + alpha-D-Galactose 1-phosphate (R01092, EC 2.7.1.6). Catalysed by galactokinase: galK (FG167_09780).
(3) alpha-D-Galactose 1-phosphate + UDP-glucose <=> UDP-alpha-D-galactose + D-Glucose 1-phosphate. Reaction R00955.
(4) UDP-alpha-D-galactose <=> UDP-glucose. UDP-glucose <=> UDP-alpha-D-galactose (R00291, EC 5.1.3.2). Catalysed by UDP-glucose 4-epimerase: galE (FG167_07830), galE (FG167_09800).

Reaction sequence 21 (genes listed for only part of it)
(1) D-Fructose 6-phosphate <=> D-Mannose 6-phosphate. Reaction R00772.
(2) D-Mannose 6-phosphate <=> D-Mannose 1-phosphate (R01818, EC 5.4.2.8). Catalysed by phosphomannomutase: glmM (FG167_15945).
(3) D-Mannose 1-phosphate <=> GDP-mannose. GTP + D-Mannose 1-phosphate <=> Diphosphate + GDP-mannose (R00885, EC 2.7.7.13). Catalysed by mannose-1-phosphate guanylyltransferase: FG167_01740.

Reaction sequence 22 (genes listed for only part of it)
(1) L-Aspartate <=> 4-Phospho-L-aspartate. Reaction R00480 (FG167_06760, thrA), as in step 1 of reaction sequence 7.
(2) 4-Phospho-L-aspartate <=> L-Aspartate 4-semialdehyde. Reaction R02291.
(3) L-Aspartate 4-semialdehyde <=> L-Homoserine. L-Homoserine + NAD+ <=> L-Aspartate 4-semialdehyde + NADH + H+ (R01773, EC 1.1.1.3). Catalysed by bifunctional aspartokinase / homoserine dehydrogenase 1: thrA. Alternatively: L-Homoserine + NADP+ <=> L-Aspartate 4-semialdehyde + NADPH + H+ (R01775, EC 1.1.1.3). Catalysed by bifunctional aspartokinase / homoserine dehydrogenase 1: thrA.
(4) L-Homoserine <=> O-Phospho-L-homoserine. Reaction R01771.
(5) O-Phospho-L-homoserine <=> L-Threonine. O-Phospho-L-homoserine + H2O <=> L-Threonine + Orthophosphate (R01466, EC 4.2.3.1). Catalysed by threonine synthase: thrC (FG167_14685).

Reaction sequence 23 (genes listed for only part of it)
(1) D-Fructose 6-phosphate <=> D-Glucosamine 6-phosphate. L-Glutamine + D-Fructose 6-phosphate <=> L-Glutamate + D-Glucosamine 6-phosphate (R00768, EC 2.6.1.16). Catalysed by glutamine---fructose-6-phosphate transaminase (isomerizing): glmS (FG167_04545).
(2) D-Glucosamine 6-phosphate <=> alpha-D-Glucosamine 1-phosphate. Reaction R02060.
(3) alpha-D-Glucosamine 1-phosphate <=> N-Acetyl-alpha-D-glucosamine 1-phosphate. Reaction R05332.
(4) N-Acetyl-alpha-D-glucosamine 1-phosphate <=> UDP-N-acetyl-alpha-D-glucosamine. Reaction R00416.
(5) UDP-N-acetyl-alpha-D-glucosamine <=> UDP-N-acetyl-3-(1-carboxyvinyl)-D-glucosamine. Phosphoenolpyruvate + UDP-N-acetyl-alpha-D-glucosamine <=> UDP-N-acetyl-3-(1-carboxyvinyl)-D-glucosamine + Orthophosphate (R00660, EC 2.5.1.7). Catalysed by UDP-N-acetylglucosamine 1-carboxyvinyltransferase: murA (FG167_12355).
(6) UDP-N-acetyl-3-(1-carboxyvinyl)-D-glucosamine <=> UDP-N-acetylmuramate. UDP-N-acetylmuramate + NAD+ <=> UDP-N-acetyl-3-(1-carboxyvinyl)-D-glucosamine + NADH + H+ (R03191, EC 1.3.1.98). Catalysed by UDP-N-acetylmuramate dehydrogenase: murB (FG167_02185). Alternatively: UDP-N-acetylmuramate + NADP+ <=> UDP-N-acetyl-3-(1-carboxyvinyl)-D-glucosamine + NADPH + H+ (R03192, EC 1.3.1.98). Catalysed by UDP-N-acetylmuramate dehydrogenase: murB.

Reaction sequence 24 (genes listed for only part of it)
(1) IMP <=> Xanthosine 5'-phosphate. IMP + NAD+ + H2O <=> Xanthosine 5'-phosphate + NADH + H+ (R01130, EC 1.1.1.205). Catalysed by IMP dehydrogenase: guaB (FG167_11535).
(2) Xanthosine 5'-phosphate <=> GMP. ATP + Xanthosine 5'-phosphate + Ammonia <=> AMP + Diphosphate + GMP (R01230, EC 6.3.5.2). Catalysed by GMP synthase (glutamine-hydrolysing): guaA (FG167_00990). Alternatively: ATP + Xanthosine 5'-phosphate + L-Glutamine + H2O <=> AMP + Diphosphate + GMP + L-Glutamate (R01231, EC 6.3.5.2). Catalysed by GMP synthase (glutamine-hydrolysing): guaA.
(3) GMP <=> GDP. Reaction R00332.
(4) GDP <=> GTP. Reaction R00330.

Reaction sequence 25 (genes listed for only part of it)
(1) Nitrate <=> Nitrite. Reaction R00798.
(2) Nitrite <=> Nitric oxide. Nitric oxide + H2O + Ferricytochrome c <=> Nitrite + Ferrocytochrome c + H+ (R00783, EC 1.7.2.1). Catalysed by nitrite reductase (NO-forming): nirK (FG167_11685). Alternatively: Nitric oxide + H2O + Oxidized azurin <=> Nitrite + Reduced azurin + H+ (R00785, EC 1.7.2.1). Catalysed by nitrite reductase (NO-forming): nirK.
(3) Nitric oxide <=> Nitrous oxide. Reaction R00294.
(4) Nitrous oxide <=> Nitrogen. Nitrogen + 2 Ferricytochrome c + H2O <=> Nitrous oxide + 2 Ferrocytochrome c + 2 H+ (R02804, EC 1.7.2.4). Catalysed by nitrous-oxide reductase: nosZ (FG167_11645).

Reaction sequence 26 (genes listed for only part of it)
(1) Pyruvate <=> (R)-2-Methylmalate. Reaction R07399.
(2) (R)-2-Methylmalate <=> 2-Methylmaleate. (R)-2-Methylmalate <=> 2-Methylmaleate + H2O (R03896, EC 4.2.1.35). Catalysed by 3-isopropylmalate/(R)-2-methylmalate dehydratase large subunit: leuC; 3-isopropylmalate/(R)-2-methylmalate dehydratase small subunit: leuD.
(3) 2-Methylmaleate <=> D-erythro-3-Methylmalate. 2-Methylmaleate + H2O <=> D-erythro-3-Methylmalate (R03898, EC 4.2.1.35). Catalysed by 3-isopropylmalate/(R)-2-methylmalate dehydratase large subunit: leuC; 3-isopropylmalate/(R)-2-methylmalate dehydratase small subunit: leuD.
(4) D-erythro-3-Methylmalate <=> 2-Oxobutanoate. 2-Oxobutanoate + CO2 + NADH + H+ <=> D-erythro-3-Methylmalate + NAD+ (R00994, EC 1.1.1.85). Catalysed by 3-isopropylmalate dehydrogenase: leuB.

Reaction sequence 27 (genes listed for only part of it)
(1) Propanoyl-CoA <=> (S)-Methylmalonyl-CoA. Reaction R01859.
(2) (S)-Methylmalonyl-CoA <=> (R)-Methylmalonyl-CoA. (R)-Methylmalonyl-CoA <=> (S)-Methylmalonyl-CoA (R02765, EC 5.1.99.1). Catalysed by methylmalonyl-CoA/ethylmalonyl-CoA epimerase: mce (FG167_05235).
(3) (R)-Methylmalonyl-CoA <=> Succinyl-CoA (R00833, EC 5.4.99.2). Catalysed by methylmalonyl-CoA mutase: scpA (FG167_11220).

Reaction sequence 28 (genes listed for only part of it)
(1) GMP <=> Guanosine. GMP + H2O <=> Guanosine + Orthophosphate (R01227, EC 3.1.3.5). Catalysed by 5'/3'-nucleotidase: surE (FG167_02865).
(2) Guanosine <=> Guanine. Guanosine + Orthophosphate <=> Guanine + alpha-D-Ribose 1-phosphate (R02147, EC 2.4.2.1). Catalysed by purine-nucleoside phosphorylase: deoD (FG167_17065).
(3) Guanine <=> Xanthine. Reaction R01676.
(4) Xanthine <=> Urate. Reaction R02103 or R02107.

Further reactions
- Acetoacetyl-[acp] <=> (3R)-3-Hydroxybutanoyl-[acyl-carrier protein]. (3R)-3-Hydroxybutanoyl-[acyl-carrier protein] + NADP+ <=> Acetoacetyl-[acp] + NADPH + H+ (R04533, EC 1.1.1.100). Catalysed by 3-oxoacyl-[acyl-carrier protein] reductase: fabG (FG167_06420), fabG (FG167_13425).
- 3-Oxohexanoyl-[acp] <=> (3R)-3-Hydroxyhexanoyl-[acyl-carrier protein]. (3R)-3-Hydroxyhexanoyl-[acyl-carrier protein] + NADP+ <=> 3-Oxohexanoyl-[acp] + NADPH + H+ (R04953, EC 1.1.1.100). Catalysed by 3-oxoacyl-[acyl-carrier protein] reductase: fabG.
- 3-Oxooctanoyl-[acp] <=> (3R)-3-Hydroxyoctanoyl-[acyl-carrier protein]. (3R)-3-Hydroxyoctanoyl-[acyl-carrier protein] + NADP+ <=> 3-Oxooctanoyl-[acp] + NADPH + H+ (R04536, EC 1.1.1.100). Catalysed by 3-oxoacyl-[acyl-carrier protein] reductase: fabG.
- 3-Oxodecanoyl-[acp] <=> (3R)-3-Hydroxydecanoyl-[acyl-carrier protein]. (3R)-3-Hydroxydecanoyl-[acyl-carrier protein] + NADP+ <=> 3-Oxodecanoyl-[acp] + NADPH (R04534, EC 1.1.1.100). Catalysed by 3-oxoacyl-[acyl-carrier protein] reductase: fabG.
- 3-Oxododecanoyl-[acp] <=> (3R)-3-Hydroxydodecanoyl-[acyl-carrier protein]. (3R)-3-Hydroxydodecanoyl-[acyl-carrier protein] + NADP+ <=> 3-Oxododecanoyl-[acp] + NADPH + H+ (R04964, EC 1.1.1.100). Catalysed by 3-oxoacyl-[acyl-carrier protein] reductase: fabG.
- 3-Oxotetradecanoyl-[acp] <=> (3R)-3-Hydroxytetradecanoyl-[acyl-carrier protein]. (3R)-3-Hydroxytetradecanoyl-[acyl-carrier protein] + NADP+ <=> 3-Oxotetradecanoyl-[acp] + NADPH + H+ (R04566, EC 1.1.1.100). Catalysed by 3-oxoacyl-[acyl-carrier protein] reductase: fabG.
- 3-Oxohexadecanoyl-[acp] <=> (3R)-3-Hydroxypalmitoyl-[acyl-carrier protein]. (3R)-3-Hydroxypalmitoyl-[acyl-carrier protein] + NADP+ <=> 3-Oxohexadecanoyl-[acp] + NADPH + H+ (R04543, EC 1.1.1.100). Catalysed by 3-oxoacyl-[acyl-carrier protein] reductase: fabG.
- Acetyl-CoA <=> Malonyl-CoA. ATP + Acetyl-CoA + HCO3- <=> ADP + Orthophosphate + Malonyl-CoA (R00742, EC 6.4.1.2). Catalysed by acetyl-CoA carboxylase, biotin carboxylase subunit: accC (FG167_05190); acetyl-CoA carboxylase carboxyl transferase subunit alpha: FG167_00245; acetyl-CoA carboxylase biotin carboxyl carrier protein: accB (FG167_05195).
- Malonyl-CoA + Acyl-carrier protein <=> Malonyl-[acyl-carrier protein]. Malonyl-CoA + Acyl-carrier protein <=> CoA + Malonyl-[acyl-carrier protein] (R01626, EC 2.3.1.39). Catalysed by [acyl-carrier-protein] S-malonyltransferase: fabD (FG167_07845).
- Pyruvate <=> Phosphoenolpyruvate. ATP + Pyruvate + H2O <=> AMP + Phosphoenolpyruvate + Orthophosphate (R00199, EC 2.7.9.2). Catalysed by pyruvate, water dikinase: ppsA (FG167_16675).
- Pyruvate <=> Oxaloacetate. ATP + Pyruvate + HCO3- <=> ADP + Orthophosphate + Oxaloacetate (R00344, EC 6.4.1.1). Catalysed by pyruvate carboxylase subunit A: accC (FG167_15380).
- (2S)-Ethylmalonyl-CoA <=> (2R)-Ethylmalonyl-CoA (R09979, EC 5.1.99.1). Catalysed by methylmalonyl-CoA/ethylmalonyl-CoA epimerase: mce.
- 2-Oxoglutarate <=> L-Glutamate. L-Glutamate + NADP+ + H2O <=> 2-Oxoglutarate + Ammonia + NADPH + H+ (R00248, EC 1.4.1.13). Catalysed by glutamate synthase (NADPH) large chain: gltB (FG167_08205); glutamate synthase (NADPH) small chain: gltD (FG167_08200).
- D-Erythrose 4-phosphate + Glycerone phosphate <=> Sedoheptulose 1,7-bisphosphate. Sedoheptulose 1,7-bisphosphate <=> Glycerone phosphate + D-Erythrose 4-phosphate (R01829, EC 4.1.2.13). Catalysed by fructose-bisphosphate aldolase, class II: fbaA.
- GTP <=> Formamidopyrimidine nucleoside triphosphate. GTP + H2O <=> Formamidopyrimidine nucleoside triphosphate (R00428, EC 3.5.4.16). Catalysed by GTP cyclohydrolase IA: folE (FG167_01445), folE (FG167_12400), folE (FG167_13115).
- Formamidopyrimidine nucleoside triphosphate <=> 2,5-Diaminopyrimidine nucleoside triphosphate. Formamidopyrimidine nucleoside triphosphate + H2O <=> 2,5-Diaminopyrimidine nucleoside triphosphate + Formate (R05046, EC 3.5.4.16). Catalysed by GTP cyclohydrolase IA: folE.
- 2,5-Diaminopyrimidine nucleoside triphosphate <=> 2,5-Diamino-6-(5'-triphosphoryl-3',4'-trihydroxy-2'-oxopentyl)-amino-4-oxopyrimidine (R05048, EC 3.5.4.16). Catalysed by GTP cyclohydrolase IA: folE.
- 2,5-Diamino-6-(5'-triphosphoryl-3',4'-trihydroxy-2'-oxopentyl)-amino-4-oxopyrimidine <=> 7,8-Dihydroneopterin 3'-triphosphate. 7,8-Dihydroneopterin 3'-triphosphate + H2O <=> 2,5-Diamino-6-(5'-triphosphoryl-3',4'-trihydroxy-2'-oxopentyl)-amino-4-oxopyrimidine (R04639, EC 3.5.4.16). Catalysed by GTP cyclohydrolase IA: folE.
- 7,8-Dihydroneopterin <=> 6-(Hydroxymethyl)-7,8-dihydropterin. 7,8-Dihydroneopterin <=> Glycolaldehyde + 6-(Hydroxymethyl)-7,8-dihydropterin (R03504, EC 4.1.2.25). Catalysed by 7,8-dihydroneopterin aldolase/epimerase/oxygenase: folB (FG167_05390).
- 6-(Hydroxymethyl)-7,8-dihydropterin <=> Dihydropteroate. 6-(Hydroxymethyl)-7,8-dihydropterin + 4-Aminobenzoate <=> Dihydropteroate + H2O (R03066, EC 2.5.1.15). Catalysed by dihydropteroate synthase: folP (FG167_01355).
- 6-Hydroxymethyl-7,8-dihydropterin diphosphate <=> Dihydropteroate. 6-Hydroxymethyl-7,8-dihydropterin diphosphate + 4-Aminobenzoate <=> Diphosphate + Dihydropteroate (R03067, EC 2.5.1.15). Catalysed by dihydropteroate synthase: folP.
- Uroporphyrinogen III <=> Precorrin 2. 2 S-Adenosyl-L-methionine + Uroporphyrinogen III <=> 2 S-Adenosyl-L-homocysteine + Precorrin 2 (R03194, EC 2.1.1.107). Catalysed by uroporphyrin-III C-methyltransferase: cobA (FG167_08285).
- 15-cis-Phytoene <=> all-trans-Phytofluene. 15-cis-Phytoene + Acceptor <=> all-trans-Phytofluene + Reduced acceptor (R09692, EC 1.3.99.28, 1.3.99.29, 1.3.99.31). Catalysed by phytoene desaturase: crtI (FG167_07740).
- all-trans-Phytofluene <=> all-trans-zeta-Carotene. all-trans-Phytofluene + Acceptor <=> all-trans-zeta-Carotene + Reduced acceptor (R04787, EC 1.3.99.28, 1.3.99.29, 1.3.99.31). Catalysed by phytoene desaturase: crtI.
- all-trans-zeta-Carotene <=> all-trans-Neurosporene. all-trans-zeta-Carotene + Reduced acceptor + Oxygen <=> all-trans-Neurosporene + 2 H2O + Acceptor (R04798, EC 1.3.99.26, 1.3.99.28, 1.3.99.31). Catalysed by phytoene desaturase: crtI.
- all-trans-Neurosporene <=> Lycopene. all-trans-Neurosporene + Reduced acceptor + Oxygen <=> Lycopene + Acceptor + 2 H2O (R04800, EC 1.3.99.26, 1.3.99.31). Catalysed by phytoene desaturase: crtI.
- Isopentenyl diphosphate <=> Dimethylallyl diphosphate (R01123, EC 5.3.3.2). Catalysed by isopentenyl-diphosphate Delta-isomerase: FG167_01315.
- D-Fructose 6-phosphate <=> D-Fructose 1,6-bisphosphate. ATP + D-Fructose 6-phosphate <=> ADP + D-Fructose 1,6-bisphosphate (R00756, EC 2.7.1.11). Catalysed by 6-phosphofructokinase 1: pfkA (FG167_12925).
- Phosphoenolpyruvate <=> Pyruvate. ATP + Pyruvate <=> ADP + Phosphoenolpyruvate (R00200, EC 2.7.1.40). Catalysed by pyruvate kinase: pyk (FG167_04985).
- Glutaryl-CoA <=> Crotonoyl-CoA. Glutaryl-CoA + Electron-transferring flavoprotein <=> Crotonoyl-CoA + Reduced electron-transferring flavoprotein + CO2 (R02488, EC 1.3.8.6). Catalysed by glutaryl-CoA dehydrogenase: FG167_03610.
- UDP-N-acetyl-alpha-D-glucosamine <=> UDP-3-O-(3-hydroxytetradecanoyl)-N-acetylglucosamine. (3R)-3-Hydroxytetradecanoyl-[acyl-carrier protein] + UDP-N-acetyl-alpha-D-glucosamine <=> Acyl-carrier protein + UDP-3-O-(3-hydroxytetradecanoyl)-N-acetylglucosamine (R04567, EC 2.3.1.129). Catalysed by UDP-N-acetylglucosamine acyltransferase: lpxA (FG167_13400).
- UDP-3-O-(3-hydroxytetradecanoyl)-D-glucosamine <=> UDP-2,3-bis(3-hydroxytetradecanoyl)glucosamine. UDP-3-O-(3-hydroxytetradecanoyl)-D-glucosamine + (3R)-3-Hydroxytetradecanoyl-[acyl-carrier protein] <=> UDP-2,3-bis(3-hydroxytetradecanoyl)glucosamine + Acyl-carrier protein (R04550, EC 2.3.1.191). Catalysed by UDP-3-O-[3-hydroxymyristoyl] glucosamine N-acyltransferase: FG167_13410.
- UDP-2,3-bis(3-hydroxytetradecanoyl)glucosamine + Lipid X <=> Lipid A disaccharide. UDP-2,3-bis(3-hydroxytetradecanoyl)glucosamine + Lipid X <=> UDP + Lipid A disaccharide (R04606, EC 2.4.1.182). Catalysed by lipid-A-disaccharide synthase: lpxB (FG167_02875).
- Lipid A disaccharide <=> 2,3,2'3'-Tetrakis(3-hydroxytetradecanoyl)-D-glucosaminyl-1,6-beta-D-glucosamine 1,4'-bisphosphate. ATP + Lipid A disaccharide <=> ADP + 2,3,2'3'-Tetrakis(3-hydroxytetradecanoyl)-D-glucosaminyl-1,6-beta-D-glucosamine 1,4'-bisphosphate (R04657, EC 2.7.1.130). Catalysed by tetraacyldisaccharide 4'-kinase: lpxK (FG167_02230).
- 3-Ketoglutaryl-[acp] methyl ester <=> 3-Hydroxyglutaryl-[acp] methyl ester. 3-Ketoglutaryl-[acp] methyl ester + NADPH + H+ <=> 3-Hydroxyglutaryl-[acp] methyl ester + NADP+ (R10116, EC 1.1.1.100). Catalysed by 3-oxoacyl-[acyl-carrier protein] reductase: fabG.
- 3-Ketopimeloyl-[acp] methyl ester <=> 3-Hydroxypimeloyl-[acp] methyl ester. 3-Ketopimeloyl-[acp] methyl ester + NADPH + H+ <=> 3-Hydroxypimeloyl-[acp] methyl ester + NADP+ (R10120, EC 1.1.1.100). Catalysed by 3-oxoacyl-[acyl-carrier protein] reductase: fabG.
- GTP <=> 2,5-Diamino-6-(5-phospho-D-ribosylamino)pyrimidin-4(3H)-one. GTP + 4 H2O <=> Formate + 2,5-Diamino-6-(5-phospho-D-ribosylamino)pyrimidin-4(3H)-one + 2 Orthophosphate (R00425, EC 3.5.4.25). Catalysed by 3,4-dihydroxy 2-butanone 4-phosphate synthase / GTP cyclohydrolase II: ribB (FG167_16410).
- 2,5-Diamino-6-(5-phospho-D-ribosylamino)pyrimidin-4(3H)-one <=> 5-Amino-6-(5'-phosphoribosylamino)uracil. 2,5-Diamino-6-(5-phospho-D-ribosylamino)pyrimidin-4(3H)-one + H2O <=> 5-Amino-6-(5'-phosphoribosylamino)uracil + Ammonia (R03459, EC 3.5.4.26). Catalysed by diaminohydroxyphosphoribosylaminopyrimidine deaminase / 5-amino-6-(5-phosphoribosylamino)uracil reductase: ribD (FG167_17270).
- 5-Amino-6-(5'-phosphoribosylamino)uracil <=> 5-Amino-6-(5'-phospho-D-ribitylamino)uracil. 5-Amino-6-(5'-phospho-D-ribitylamino)uracil + NADP+ <=> 5-Amino-6-(5'-phosphoribosylamino)uracil + NADPH + H+ (R03458, EC 1.1.1.193). Catalysed by diaminohydroxyphosphoribosylaminopyrimidine deaminase / 5-amino-6-(5-phosphoribosylamino)uracil reductase: ribD.
- D-Ribulose 5-phosphate <=> L-3,4-Dihydroxybutan-2-one 4-phosphate. D-Ribulose 5-phosphate <=> L-3,4-Dihydroxybutan-2-one 4-phosphate + Formate (R07281, EC 4.1.99.12). Catalysed by 3,4-dihydroxy 2-butanone 4-phosphate synthase / GTP cyclohydrolase II: ribB.
- Thiamin monophosphate <=> Thiamin diphosphate. ATP + Thiamin monophosphate <=> ADP + Thiamin diphosphate (R00617, EC 2.7.4.16). Catalysed by thiamine-monophosphate kinase: thiL (FG167_04275).
- Demethylmenaquinol <=> Menaquinol. Demethylmenaquinol + S-Adenosyl-L-methionine <=> Menaquinol + S-Adenosyl-L-homocysteine (R09736, EC 2.1.1.163). Catalysed by demethylmenaquinone methyltransferase / 2-methoxy-6-polyprenyl-1,4-benzoquinol methylase: ubiE (FG167_02645).
- 2-Methoxy-6-all-trans-polyprenyl-1,4-benzoquinol <=> 5-Methoxy-2-methyl-3-(all-trans-polyprenyl)benzene-1,4-diol. S-Adenosyl-L-methionine + 2-Methoxy-6-all-trans-polyprenyl-1,4-benzoquinol <=> S-Adenosyl-L-homocysteine + 5-Methoxy-2-methyl-3-(all-trans-polyprenyl)benzene-1,4-diol (R09737, EC 2.1.1.201). Catalysed by demethylmenaquinone methyltransferase / 2-methoxy-6-polyprenyl-1,4-benzoquinol methylase: ubiE.
- N-Succinyl-2-L-amino-6-oxoheptanedioate <=> N-Succinyl-LL-2,6-diaminoheptanedioate. N-Succinyl-LL-2,6-diaminoheptanedioate + 2-Oxoglutarate <=> N-Succinyl-2-L-amino-6-oxoheptanedioate + L-Glutamate (R04475, EC 2.6.1.17). Catalysed by acetylornithine/N-succinyldiaminopimelate aminotransferase: FG167_08175.
- 2-Hydroxy-6-ketononatrienedioate <=> 2-Hydroxy-2,4-pentadienoate. 2-Hydroxy-6-ketononatrienedioate + H2O <=> 2-Hydroxy-2,4-pentadienoate + Fumarate (R06789, EC 3.7.1.14). Catalysed by 2-hydroxy-6-oxonona-2,4-dienedioate hydrolase: FG167_02845.
- Phenylacetyl-CoA <=> 2-(1,2-Epoxy-1,2-dihydrophenyl)acetyl-CoA. Phenylacetyl-CoA + Oxygen + NADPH + H+ <=> 2-(1,2-Epoxy-1,2-dihydrophenyl)acetyl-CoA + H2O + NADP+ (R09838, EC 1.14.13.149). Catalysed by ring-1,2-phenylacetyl-CoA epoxidase subunit PaaA: paaA (FG167_09100); ring-1,2-phenylacetyl-CoA epoxidase subunit PaaC: paaC (FG167_09110); ring-1,2-phenylacetyl-CoA epoxidase subunit PaaD: paaJ (FG167_09115); ring-1,2-phenylacetyl-CoA epoxidase subunit PaaE: FG167_09095.
- 2-Oxepin-2(3H)-ylideneacetyl-CoA <=> 3-Oxo-5,6-dehydrosuberyl-CoA semialdehyde. 2-Oxepin-2(3H)-ylideneacetyl-CoA + H2O <=> 3-Oxo-5,6-dehydrosuberyl-CoA semialdehyde (R09836, EC 3.3.2.12). Catalysed by oxepin-CoA hydrolase / 3-oxo-5,6-dehydrosuberyl-CoA semialdehyde dehydrogenase: paaZ (FG167_09145).
- 3-Oxo-5,6-dehydrosuberyl-CoA semialdehyde <=> 3-Oxo-5,6-dehydrosuberyl-CoA. 3-Oxo-5,6-dehydrosuberyl-CoA semialdehyde + NADP+ + H2O <=> 3-Oxo-5,6-dehydrosuberyl-CoA + NADPH + H+ (R09820, EC 1.2.1.91). Catalysed by oxepin-CoA hydrolase / 3-oxo-5,6-dehydrosuberyl-CoA semialdehyde dehydrogenase: paaZ.
- 3-Hydroxy-L-kynurenine <=> 3-Hydroxyanthranilate. 3-Hydroxy-L-kynurenine + H2O <=> 3-Hydroxyanthranilate + L-Alanine (R02668, EC 3.7.1.3). Catalysed by kynureninase: kynU (FG167_02315).
- Quinolinate <=> Nicotinate D-ribonucleotide. Nicotinate D-ribonucleotide + Diphosphate + CO2 <=> Quinolinate + 5-Phospho-alpha-D-ribose 1-diphosphate (R03348, EC 2.4.2.19). Catalysed by nicotinate-nucleotide pyrophosphorylase (carboxylating): nadC (FG167_12185).
- Deamino-NAD+ <=> NAD+. ATP + Deamino-NAD+ + Ammonia <=> AMP + Diphosphate + NAD+ (R00189, EC 6.3.1.5). Catalysed by NAD+ synthase: nadE (FG167_08535).
- (Z)-But-2-ene-1,2,3-tricarboxylate <=> (2S,3R)-3-Hydroxybutane-1,2,3-tricarboxylate. (2S,3R)-3-Hydroxybutane-1,2,3-tricarboxylate <=> (Z)-But-2-ene-1,2,3-tricarboxylate + H2O (R04425, EC 4.2.1.99). Catalysed by aconitate hydratase A / 2-methylisocitrate dehydratase: FG167_00320.
- D-Glyceraldehyde 3-phosphate + Pyruvate <=> 1-Deoxy-D-xylulose 5-phosphate. Pyruvate + D-Glyceraldehyde 3-phosphate <=> 1-Deoxy-D-xylulose 5-phosphate + CO2 (R05636, EC 2.2.1.7). Catalysed by 1-deoxy-D-xylulose-5-phosphate synthase: dxs (FG167_06975).
- N-Acetyl-L-glutamate <=> N-Acetyl-L-glutamate 5-phosphate. ATP + N-Acetyl-L-glutamate <=> ADP + N-Acetyl-L-glutamate 5-phosphate (R02649, EC 2.7.2.8). Catalysed by acetylglutamate kinase: argB (FG167_08185).
- N-Acetyl-L-glutamate 5-semialdehyde <=> N-Acetylornithine. N-Acetylornithine + 2-Oxoglutarate <=> N-Acetyl-L-glutamate 5-semialdehyde + L-Glutamate (R02283, EC 2.6.1.11). Catalysed by acetylornithine/N-succinyldiaminopimelate aminotransferase: FG167_08175.
- N-(L-Arginino)succinate <=> L-Arginine + Fumarate. N-(L-Arginino)succinate <=> Fumarate + L-Arginine (R01086, EC 4.3.2.1). Catalysed by argininosuccinate lyase: argH (FG167_08195).
- 3-Methyl-2-oxobutanoic acid <=> 2-Dehydropantoate. 5,10-Methylenetetrahydrofolate + 3-Methyl-2-oxobutanoic acid + H2O <=> Tetrahydrofolate + 2-Dehydropantoate (R01226, EC 2.1.2.11). Catalysed by 3-methyl-2-oxobutanoate hydroxymethyltransferase: panB (FG167_16155).
- Pantetheine 4'-phosphate <=> Dephospho-CoA. ATP + Pantetheine 4'-phosphate <=> Diphosphate + Dephospho-CoA (R03035, EC 2.7.7.3). Catalysed by pantetheine-phosphate adenylyltransferase: coaD (FG167_01630).
- 2-Dehydro-3-deoxy-D-arabino-heptonate 7-phosphate <=> 3-Dehydroquinate. 2-Dehydro-3-deoxy-D-arabino-heptonate 7-phosphate <=> 3-Dehydroquinate + Orthophosphate (R03083, EC 4.2.3.4). Catalysed by 3-dehydroquinate synthase: aroB (FG167_13230).
- 3-Dehydroquinate <=> 3-Dehydroshikimate. 3-Dehydroquinate <=> 3-Dehydroshikimate + H2O (R03084, EC 4.2.1.10). Catalysed by 3-dehydroquinate dehydratase II: aroQ (FG167_15075).
- 5-O-(1-Carboxyvinyl)-3-phosphoshikimate <=> Chorismate. 5-O-(1-Carboxyvinyl)-3-phosphoshikimate <=> Chorismate + Orthophosphate (R01714, EC 4.2.3.5). Catalysed by chorismate synthase: aroC (FG167_14450).
- Acetate <=> Acetyl-CoA. ATP + Acetate + CoA <=> AMP + Diphosphate + Acetyl-CoA (R00235, EC 6.2.1.1). Catalysed by acetyl-CoA synthetase: acs (FG167_15540).
- 5,10-Methylenetetrahydrofolate <=> 5-Methyltetrahydrofolate. 5-Methyltetrahydrofolate + NAD+ <=> 5,10-Methylenetetrahydrofolate + NADH + H+ (R07168, EC 1.5.1.54). Catalysed by methylenetetrahydrofolate reductase (NADH): metF (FG167_08325).
- 2-Oxo-3-hydroxy-4-phosphobutanoate <=> O-Phospho-4-hydroxy-L-threonine. O-Phospho-4-hydroxy-L-threonine + 2-Oxoglutarate <=> 2-Oxo-3-hydroxy-4-phosphobutanoate + L-Glutamate (R05085, EC 2.6.1.52). Catalysed by phosphoserine aminotransferase: serC.
- Pyridoxine phosphate <=> Pyridoxal phosphate. Pyridoxine phosphate + Oxygen <=> Hydrogen peroxide + Pyridoxal phosphate (R00278, EC 1.4.3.5). Catalysed by pyridoxamine 5'-phosphate oxidase: pdxH (FG167_14935).
- (R)-5-Diphosphomevalonate <=> Isopentenyl diphosphate. ATP + (R)-5-Diphosphomevalonate <=> ADP + Orthophosphate + Isopentenyl diphosphate + CO2 (R01121, EC 4.1.1.33). Catalysed by diphosphomevalonate decarboxylase: mvaD (FG167_03290).
- IMP <=> Inosine. IMP + H2O <=> Inosine + Orthophosphate (R01126, EC 3.1.3.5). Catalysed by 5'/3'-nucleotidase: surE.
- AMP <=> Adenosine. AMP + H2O <=> Adenosine + Orthophosphate (R00183, EC 3.1.3.5). Catalysed by 5'/3'-nucleotidase: surE.
- Inosine <=> Hypoxanthine. Inosine + Orthophosphate <=> Hypoxanthine + alpha-D-Ribose 1-phosphate (R01863, EC 2.4.2.1). Catalysed by purine-nucleoside phosphorylase: deoD.
- Thiamin monophosphate <=> Thiamine. Thiamin monophosphate + H2O <=> Thiamine + Orthophosphate (R02135, EC 3.1.3.100). Catalysed by ribosome biogenesis GTPase / thiamine phosphate phosphatase: rsgA (FG167_08380).
- L-Glutamine <=> Carbamoyl phosphate. 2 ATP + L-Glutamine + HCO3- + H2O <=> 2 ADP + Orthophosphate + L-Glutamate + Carbamoyl phosphate (R00575, EC 6.3.5.5). Catalysed by carbamoyl-phosphate synthase large subunit: carB (FG167_11970); carbamoyl-phosphate synthase small subunit: carA (FG167_01785).
- Carbamoyl phosphate <=> N-Carbamoyl-L-aspartate. Carbamoyl phosphate + L-Aspartate <=> Orthophosphate + N-Carbamoyl-L-aspartate (R01397, EC 2.1.3.2). Catalysed by aspartate carbamoyltransferase catalytic subunit: FG167_14960.
- Orotidine 5'-phosphate <=> UMP. Orotidine 5'-phosphate <=> UMP + CO2 (R00965, EC 4.1.1.23). Catalysed by orotidine-5'-phosphate decarboxylase: pyrF (FG167_10380).
- ADP-glucose <=> Amylose. ADP-glucose + Amylose <=> ADP + Amylose (R02421, EC 2.4.1.21). Catalysed by starch synthase: FG167_15055.
- Amylose <=> Starch (R02110, EC 2.4.1.18). Catalysed by 1,4-alpha-glucan branching enzyme: glgB (FG167_15045).
- L-Threonine <=> 2-Oxobutanoate. L-Threonine <=> 2-Oxobutanoate + Ammonia (R00996, EC 4.3.1.19). Catalysed by threonine dehydratase: ilvA (FG167_08145).

The pathway described above: Metabolic pathways - Lacinutrix sp. WUR7
KEGG pathway lacw01100
